UDP-N-acetylmuramoyl-pentapeptide biosynthesis III (meso-diaminopimelate containing) in Enterococcus faecalis V583
Subsystem of Generated by homology with MetaCyc database (JunGeng/Microbiota-D3), a genome-scale metabolic model of Enterococcus faecalis V583. It holds 5 reactions and 7 genes.

1. D-alanine-D-alanine ligase;D-alaninemdashD-alanine ligase;D-alanine--D-alanine ligase;D-alanine:D-alanine ligase (DALADALALIG-RXN), EC 6.3.2.4
   ATP + 2 D-alanine → ADP + D-alanyl-D-alanine + H+ + phosphate  (system)
   Genes: NP_814585.1
   Rhea 11224; KEGG R01150

2. UDP-N-acetylglucosamine 1-carboxyvinyltransferase;UDP-N-acetylglucosamine enolpyruvyl transferase (UDPNACETYLGLUCOSAMENOLPYRTRANS-RXN), EC 2.5.1.7
   phosphoenolpyruvate + UDP-N-acetyl-alpha-D-glucosamine → phosphate + UDP-N-acetyl-alpha-D-glucosamine-enolpyruvate  (system)
   Genes: NP_814899.1 or NP_816244.1
   Rhea 18682; KEGG R00660

3. UDP-N-acetylenolpyruvylglucosamine reductase;UDP-N-acetylenolpyruvoylglucosamine reductase (UDPNACETYLMURAMATEDEHYDROG-RXN), EC 1.3.1.98
   NADPH + H+ + UDP-N-acetyl-alpha-D-glucosamine-enolpyruvate → NADP+ + UDP-N-acetyl-alpha-D-muramate  (system)
   Genes: NP_816135.1 or NP_816364.1
   Rhea 12250; KEGG R03192

4. UDP-N-acetylmuramatemdashL-alanine ligase;UDP-N-acetylmuramate--L-alanine ligase;UDP-N-acetylmuramoyl--L-alanine ligase (UDP-NACMUR-ALA-LIG-RXN), EC 6.3.2.8
   ATP + L-alanine + UDP-N-acetyl-alpha-D-muramate → ADP + UDP-N-acetyl-alpha-D-muramoyl-L-alanine + H+ + phosphate  (system)
   Genes: NP_815590.1
   Rhea 23373; KEGG R03193

5. UDP-N-acetylmuramoyl-L-alanyl-D-glutamatemdash2,6-diaminopimelate ligase;UDP-N-acetylmuramoyl-L-alanyl-D-glutamate--2,6-diaminopimelate ligase (UDP-NACMURALGLDAPLIG-RXN), EC 6.3.2.13
   ATP + meso-diaminopimelate + UDP-N-acetyl-alpha-D-muramoyl-L-alanyl-D-glutamate → ADP + H+ + phosphate + UDP-N-acetyl-alpha-D-muramoyl-L-alanyl-gamma-D-glutamyl-meso-2,6-diaminopimelate  (system)
   Genes: NP_814420.1
   Rhea 23677; KEGG R02788